TCA Cycle (SMP0512301)

Organism: Escherichia coli UMN026
Category: Metabolite Pathway / Metabolic
Propagated by homology from SMP0000802

Description:
The citric acid cycle (also named tricarboxylic acid (TCA) cycle or the Krebs cycle), is a collection of 9 enzyme-catalyzed chemical reactions that occur in all living cells undergoing aerobic respiration. The citric acid cycle itself was officially identified in 1937 by Hans Adolf Krebs, who received the Nobel Prize for this discovery in 1953. In eukaryotes, the citric acid cycle occurs in the mitochondria. In prokaryotes, the TCA cycle occurs in the cytoplasm. The TCA cycle starts with acetyl-CoA, which is the “fuel†for the entire cycle. This important molecule comes from the breakdown of glycogen (a stored form of glucose), fats, and many amino acids. At beginning, acetyl-CoA first transfers its 2-carbon acetyl group to the 4-carbon acceptor compound called oxaloacetate to form the 6-carbon compound (citrate) for which the cycle is named. The resulting citrate will have numbers of chemical transformations, whereby it loses one carboxyl group (leading to the 5-carbon compound called alpha-ketoglutarate) and then a second carboxyl group (leading to the 4-carbon compound called succinate). Succinate molecule is further oxidized to fumarate, then malate and finally oxaloacetate. The regeneration of the 4-carbon oxaloacetate, allows the TCA cycle to continue. Oxidation step generates energy that is transferring energy-rich electrons for NAD+ to form NADH in TCA cycle. Each acetyl group will generate 3 NADH in TCA cycle.

References:
PMID 9421904, PMID 1541275, PMID 9097039, PMID 8202364, PMID 9278503, PMID 16738553, PMID 9352899, PMID 3112144, PMID 8905232, PMID 6376123, PMID 6376124, PMID 6352260, PMID 3002435, PMID 9097040